Aminosugar metabolism in Campylobacter jejuni subsp jejuni 51037
Subsystem of AGORA2 Campylobacter jejuni subsp jejuni 51037, a genome-scale metabolic model of Campylobacter jejuni subsp jejuni 51037, version 2.01. It holds 11 reactions and 15 genes.

reaction | equation | compartment | EC | gene rule | PMID
N-Acetylneuraminate 9-Phosphate Pyruvate-Lyase (Pyruvate-Phosphorylating) | N-acetyl-D-mannosamine 6-phosphate(2-) + H2O + Phosphoenolpyruvate → N-Acetylneuraminate 9-phosphate + phosphate | cytosol | 2.5.1.57 | WP_002852836.1 | -
UDPglucosamine 4-epimerase | UDP-glucosamine ⇌ UDP-galactosamine | cytosol | - | WP_002874249.1 or CJE28_RS00250 or CJE28_RS08885 or CJE28_RS07135 | -
Glutamine-Fructose-6-Phosphate Transaminase | D-Fructose 6-phosphate + L-glutamine → D-Glucosamine 6-phosphate + L-glutamate | cytosol | 2.6.1.16 | 889227.3.123.peg | -
UDP-N-Acetylglucosamine Diphosphorylase | N-Acetyl-D-glucosamine 1-phosphate + H+ + UTP → Diphosphate + UDP-N-acetyl-alpha-D-glucosamine(2-) | cytosol | 2.7.7.23 | 889227.3.388_5_4.peg | -
UDP-N-acetylglucosamine 2-epimerase | UDP-N-acetyl-alpha-D-glucosamine(2-) ⇌ UDP-N-acetyl-D-mannosamine | cytosol | 5.1.3.14 | CJE28_RS00690 or WP_002858369.1 | -
UDP-N-acetyl-D-glucosamine 2-epimerase (Hydrolysis) | H2O + UDP-N-acetyl-alpha-D-glucosamine(2-) ⇌ N-acetyl-D-mannosamine + H+ + UDP | cytosol | 3.2.1.183, 5.1.3.14, 5.1.3.7 | CJE28_RS00690 or WP_002858369.1 | -
N-acetylneuraminate synthase | N-acetyl-D-mannosamine + H2O + Phosphoenolpyruvate → N-acetylneuraminate + phosphate | cytosol | 2.5.1.56, 4.1.3.19 | WP_002852836.1 | -
UDP-N-Acetylglucosamine 4-Epimerase | UDP-N-acetyl-alpha-D-glucosamine(2-) ⇌ UDP-N-acetyl-D-galactosamine(2-) | cytosol | 5.1.3.7 | CJE28_RS08885 or WP_002874249.1 or CJE28_RS00250 or CJE28_RS07135 | -
UDP-N-acetylglucosamine acyltransferase | (R)-3-Hydroxytetradecanoyl-[acyl-carrier protein] + UDP-N-acetyl-alpha-D-glucosamine(2-) ⇌ acyl carrier protein + UDP-3-O-(3-hydroxytetradecanoyl)-N-acetylglucosamine | cytosol | 2.3.1.129 | WP_002869712.1 or CJE28_RS02410 | -
UDP-N-acetylglucosamine 1-carboxyvinyltransferase (EC 2.5.1.7) | Phosphoenolpyruvate + UDP-N-acetyl-alpha-D-glucosamine(2-) ⇌ phosphate + UDP-N-acetyl-3-O-(1-carboxyvinyl)-D-glucosamine | cytosol | 2.5.1.7 | CJE28_RS07170 or WP_002870028.1 | -
UDPgalactopyranose mutase | UDP-D-galactose(2-) → UDP-D-galacto-1,4-furanose | cytosol | 5.4.99.9 | WP_002912515.1 or CJE28_RS08880 | -